v4.1.2 (Halion1/dFBA-Y.lipo): Arginine biosynthesis
Organism: Yarrowia lipolytica
22 reactions and 15 genes.

1. acetylglutamate kinase (y000115), EC 1.2.1.38, 2.7.2.8
   ATP + N-acetyl-L-glutamate => ADP + N-acetyl-L-gamma-glutamyl phosphate  (mitochondrion)
   Genes: YALI0B17666g
   KEGG R02649
   Note: Reaction included due to orthology and bidirectional BLAST with S. cerevisiae gene, added by getModelFromHomology

2. N-acetyl-g-glutamyl-phosphate reductase (y000759), EC 1.2.1.38, 2.7.2.8
   H+ + N-acetyl-L-gamma-glutamyl phosphate + NADPH => 2-acetamido-5-oxopentanoate + NADP(+) + phosphate  (mitochondrion)
   Genes: YALI0B17666g
   KEGG R03443
   Note: Reaction included due to orthology and bidirectional BLAST with S. cerevisiae gene, added by getModelFromHomology

3. acteylornithine transaminase (y000118), EC 2.6.1.11
   2-acetamido-5-oxopentanoate + L-glutamate => 2-oxoglutarate + N(2)-acetyl-L-ornithine  (mitochondrion)
   Genes: YALI0D22847g
   KEGG R02283
   Note: Reaction included due to orthology and bidirectional BLAST with S. cerevisiae gene, added by getModelFromHomology

4. L-alanine transaminase (y000674), EC 2.6.1.2
   2-oxoglutarate + L-alanine <=> L-glutamate + pyruvate  (mitochondrion)
   Genes: YALI0D06325g
   KEGG R00258
   Note: Reaction included due to orthology and bidirectional BLAST with S. cerevisiae gene, added by getModelFromHomology

5. aspartate transaminase (y000217), EC 2.6.1.1
   L-glutamate + oxaloacetate => 2-oxoglutarate + L-aspartate  (mitochondrion)
   Genes: YALI0B02178g or YALI0F29337g
   Evidence: PMID 1482685
   KEGG R00355
   Note: Reaction included due to orthology with S. cerevisiae gene

6. L-erythro-4-hydroxyglutamate:2-oxoglutarate aminotransferase (y000682), EC 2.6.1.1
   2-oxoglutarate + erythro-4-hydroxy-L-glutamic acid => L-glutamate + 4-hydroxy-2-oxoglutarate  (mitochondrion)
   Genes: YALI0B02178g or YALI0F29337g
   Note: Reaction included due to orthology with S. cerevisiae gene

7. N-acteylglutamate synthase (y000761), EC 2.3.1.1, 2.3.1.35
   acetyl-CoA + L-glutamate => CoA + H+ + N-acetyl-L-glutamate  (mitochondrion)
   Genes: YALI0E13057g
   KEGG R00259
   Note: Reaction included due to bidirectional BLAST with S. cerevisiae gene, added by getModelFromHomology

8. ornithine transacetylase (y000818), EC 2.3.1.1, 2.3.1.35
   L-glutamate + N(2)-acetyl-L-ornithine => N-acetyl-L-glutamate + ornithine  (mitochondrion)
   Genes: YALI0E13057g
   Note: Reaction included due to bidirectional BLAST with S. cerevisiae gene, added by getModelFromHomology

9. allophanate hydrolase (y000191), EC 3.5.1.54, 6.3.4.6
   3 H+ + H2O + urea-1-carboxylic acid => 2 ammonium + 2 CO2  (cytoplasm)
   Genes: YALI0B14619g or YALI0E07271g or YALI0E35156g

10. arginase (y000206), EC 3.5.3.1
   H2O + L-arginine => ornithine + urea  (cytoplasm)
   Genes: YALI0E07535g
   Note: Reaction included due to orthology and bidirectional BLAST with S. cerevisiae gene, added by getModelFromHomology

11. ornithine carbamoyltransferase (y000816), EC 2.1.3.3
   carbamoyl phosphate + ornithine => H+ + L-citrulline + phosphate  (cytoplasm)
   Genes: YALI0D14894g
   Note: Reaction included due to orthology and bidirectional BLAST with S. cerevisiae gene, added by getModelFromHomology

12. argininosuccinate synthase (y000208), EC 6.3.4.5
   ATP + L-aspartate + L-citrulline <=> (N(omega)-L-arginino)succinic acid + AMP + diphosphate + H+  (cytoplasm)
   Evidence: PMID 35347
   KEGG R01954
   Note: Identified by MENECO to produce biomass components

13. argininosuccinate lyase (y000207), EC 4.3.2.1
   (N(omega)-L-arginino)succinic acid <=> fumarate + L-arginine  (cytoplasm)
   Genes: YALI0D26367g
   KEGG R01086
   Note: Reaction included due to orthology and bidirectional BLAST with S. cerevisiae gene, added by getModelFromHomology

14. urea carboxylase (y001075), EC 3.5.1.54, 6.3.4.6
   ATP + bicarbonate + urea => ADP + H+ + phosphate + urea-1-carboxylic acid  (cytoplasm)
   Genes: YALI0B14619g or YALI0E07271g or YALI0E35156g
   KEGG R00774

15. aspartate transaminase (y000216), EC 2.6.1.1
   2-oxoglutarate + L-aspartate <=> L-glutamate + oxaloacetate  (cytoplasm)
   Genes: YALI0B02178g or YALI0F29337g
   Evidence: PMID 1859361
   KEGG R00355
   Note: Reaction included due to bidirectional BLAST with S. cerevisiae gene, added by getModelFromHomology

16. glutamate dehydrogenase (NAD) (y000470), EC 1.4.1.2
   H2O + L-glutamate + NAD => 2-oxoglutarate + ammonium + H+ + NADH  (cytoplasm)
   Genes: YALI0E09603g
   Evidence: PMID 14554197
   Note: Reaction included due to orthology and bidirectional BLAST with S. cerevisiae gene, added by getModelFromHomology

17. glutamate dehydrogenase (NADP) (y000471), EC 1.4.1.4
   2-oxoglutarate + ammonium + H+ + NADPH => H2O + L-glutamate + NADP(+)  (cytoplasm)
   Genes: YALI0F17820g
   Note: Reaction included due to orthology and bidirectional BLAST with S. cerevisiae gene, added by getModelFromHomology

18. glutamine synthetase (y000476), EC 6.3.1.2
   ammonium + ATP + L-glutamate => ADP + H+ + L-glutamine + phosphate  (cytoplasm)
   Genes: YALI0F00506g
   Evidence: PMID 9611819
   Note: Reaction included due to bidirectional BLAST with S. cerevisiae gene, added by getModelFromHomology

19. L-erythro-4-hydroxyglutamate:2-oxoglutarate aminotransferase (y000681), EC 2.6.1.1
   2-oxoglutarate + erythro-4-hydroxy-L-glutamic acid => L-glutamate + 4-hydroxy-2-oxoglutarate  (cytoplasm)
   Genes: YALI0B02178g or YALI0F29337g
   Note: Reaction included due to bidirectional BLAST with S. cerevisiae gene, added by getModelFromHomology

20. aspartate transaminase (y000218), EC 2.6.1.1
   2-oxoglutarate + L-aspartate <=> L-glutamate + oxaloacetate  (peroxisome)
   Genes: YALI0B02178g or YALI0F29337g
   Evidence: PMID 9288922
   KEGG R00355
   Note: Reaction included due to bidirectional BLAST with S. cerevisiae gene, added by getModelFromHomology

21. tyrosine transaminase (y001065), EC 2.6.1.1
   3-(4-hydroxyphenyl)pyruvate + L-glutamate => 2-oxoglutarate + L-tyrosine  (peroxisome)
   Genes: YALI0B02178g or YALI0F29337g
   KEGG R00734
   Note: Reaction included due to bidirectional BLAST with S. cerevisiae gene, added by getModelFromHomology

22. L-erythro-4-hydroxyglutamate:2-oxoglutarate aminotransferase (y000683), EC 2.6.1.1
   2-oxoglutarate + erythro-4-hydroxy-L-glutamic acid => 4-hydroxy-2-oxoglutarate + L-glutamate  (peroxisome)
   Genes: YALI0B02178g or YALI0F29337g
   Note: Reaction included due to bidirectional BLAST with S. cerevisiae gene, added by getModelFromHomology